Cardiolipin Biosynthesis CL(12:0/17:0/24:0/25:0) (SMP0190978)

Organism: Homo sapiens
Category: Metabolic

Description
Cardiolipin (CL) is an important component of the inner mitochondrial membrane where it constitutes about 20% of the total lipid composition. It is essential for the optimal function of numerous enzymes that are involved in mitochondrial energy metabolism (Wikipedia). Cardiolipin biosynthesis occurs mainly in the mitochondria, but there also exists an alternative synthesis route for CDP-diacylglycerol that takes place in the endoplasmic reticulum. This second route may supplement this pathway. All membrane-localized enzymes are coloured dark green in the image. First, dihydroxyacetone phosphate (or glycerone phosphate) from glycolysis is used by the cytosolic enzyme glycerol-3-phosphate dehydrogenase [NAD(+)] to synthesize sn-glycerol 3-phosphate. Second, the mitochondrial outer membrane enzyme glycerol-3-phosphate acyltransferase esterifies an acyl-group to the sn-1 position of sn-glycerol 3-phosphate to form 1-acyl-sn-glycerol 3-phosphate (lysophosphatidic acid or LPA). Third, the enzyme 1-acyl-sn-glycerol-3-phosphate acyltransferase converts LPA into phosphatidic acid (PA or 1,2-diacyl-sn-glycerol 3-phosphate) by esterifying an acyl-group to the sn-2 position of the glycerol backbone. PA is then transferred to the inner mitochondrial membrane to continue cardiolipin synthesis. Fourth, magnesium-dependent phosphatidate cytidylyltransferase catalyzes the conversion of PA into CDP-diacylglycerol. Fifth, CDP-diacylglycerol--glycerol-3-phosphate 3-phosphatidyltransferase synthesizes phosphatidylglycerophosphate (PGP). Sixth, phosphatidylglycerophosphatase and protein-tyrosine phosphatase dephosphorylates PGP to form phosphatidylglycerol (PG). Last, cardiolipin synthase catalyzes the synthesis of cardiolipin by transferring a phosphatidyl group from a second CDP-diacylglycerol to PG. It requires a divalent metal cation cofactor.

References
PMID 16678169, PMID 21173190, PMID 22409430, PMID 16460752, PMID 24549054, PMID 7772607, PMID 14702039, PMID 17974005